Phenazine biosynthesis - Actinoplanes sp. N902-109
KEGG pathway actn00405
Organism: Actinoplanes sp. N902-109 (Prokaryotes > Bacteria > Actinomycetota > Actinoplanes)
Projected from a reference pathway through KEGG orthologs, so not all of it need apply to this organism.
Class: Metabolism > Biosynthesis of other secondary metabolites

Reactions
* Chorismate => 2-Amino-2-deoxyisochorismate. 2-Amino-2-deoxyisochorismate + L-Glutamate <=> Chorismate + L-Glutamine (R08956, EC 2.6.1.86). Catalysed by 2-amino-4-deoxychorismate synthase: L083_2374, phzE (L083_5379).
* (5S,6S)-6-Amino-5-hydroxycyclohexa-1,3-diene-1-carboxylate <=> (1R,6S)-6-Amino-5-oxocyclohex-2-ene-1-carboxylate (R09707, EC 5.3.3.17). Catalysed by trans-2,3-dihydro-3-hydroxyanthranilate isomerase: L083_7616.
* Chorismate => Anthranilate. Chorismate + L-Glutamine <=> Anthranilate + Pyruvate + L-Glutamate (R00986, EC 4.1.3.27). Catalysed by anthranilate synthase component I: L083_2081.
